1520808.0 (lanl/friendlyNets): Biotin metabolism
Organism: Butyrivibrio sp. INlla14
6 reactions and 2 genes.
The model file names no subsystems; reactions are grouped by the subsystem or pathway that their identifiers have in BiGG, VMH, KEGG or MetaCyc, so a group may be only a fragment of its pathway.

reaction | equation | compartment | EC | gene rule | PMID
Biotin:CoA ligase (AMP-forming) | BIOT + ATP -> PPi + Biotinyl-5-AMP | cytosol | 6.2.1.11, 6.3.4.10, 6.3.4.11 | SCY13250.1 or SCY53112.1 | -
Biotinyl-5'-AMP:apo-[carboxylase] ligase (AMP-forming) | Biotinyl-5-AMP + Apo-[carboxylase] <-> AMP + H+ + Holo-[carboxylase] | cytosol | 6.3.4.10, 6.3.4.11, 6.3.4.15 | SCY13250.1 or SCY53112.1 | -
pimelyl-[acyl-carrier protein] methyl ester hydrolase | O-[S-(6-methoxycarbonylhexanoyl)pantetheine-4'-phosphoryl]-L-serine(1-) residue + H2O -> Methanol + 7-Hydroxy-7-oxoheptanoyl-[acyl-carrier protein] | cytosol | 3.1.1.85 | - | -
RXN-11484 | L-Alanine + H+ + 7-Hydroxy-7-oxoheptanoyl-[acyl-carrier protein] -> CO2 + 8-Amino-7-oxononanoate + ACP | cytosol | 2.3.1.47 | - | -
S-Adenosyl-L-methionine:8-amino-7-oxononanoate aminotransferase | 8-Amino-7-oxononanoate + S-Adenosyl-L-methionine -> 7-8-Diaminononanoate + S-Adenosyl-4-methylthio-2-oxobutanoate | cytosol | 2.6.1.62 | - | -
7,8-Diaminononanoate:carbon-dioxide cyclo-ligase | ATP + CO2 + 7-8-Diaminononanoate -> ADP + Phosphate + 3 H+ + Dethiobiotin | cytosol | 6.3.3.3 | - | -